A KEGG organism pathway
Organism: Sclerotinia sclerotiorum (Eukaryotes > Fungi > Ascomycetes > Leotiomycetes)
Genes are placed on KEGG's reference pathway by orthology. The organism may not use every step.

## Reaction sequence 1
1) beta-D-Glucose 6-phosphate => D-Glucono-1,5-lactone 6-phosphate. beta-D-Glucose 6-phosphate + NADP+ <=> D-Glucono-1,5-lactone 6-phosphate + NADPH + H+ (R02736, EC 1.1.1.363, 1.1.1.49). Catalysed by glucose-6-phosphate 1-dehydrogenase: SS1G_12886. Alternatively: beta-D-Glucose 6-phosphate + NAD+ <=> D-Glucono-1,5-lactone 6-phosphate + NADH + H+ (R10907, EC 1.1.1.363). Catalysed by glucose-6-phosphate 1-dehydrogenase: SS1G_12886.
2) D-Glucono-1,5-lactone 6-phosphate => 6-Phospho-D-gluconate. D-Glucono-1,5-lactone 6-phosphate + H2O <=> 6-Phospho-D-gluconate (R02035, EC 3.1.1.31). Catalysed by 6-phosphogluconolactonase: SS1G_07188.
3) 6-Phospho-D-gluconate => D-Ribulose 5-phosphate. 6-Phospho-D-gluconate + NADP+ <=> D-Ribulose 5-phosphate + CO2 + NADPH + H+ (R01528, EC 1.1.1.44). Catalysed by 6-phosphogluconate dehydrogenase: SS1G_08182, SS1G_09870. Alternatively: 6-Phospho-D-gluconate + NAD+ <=> D-Ribulose 5-phosphate + CO2 + NADH + H+ (R10221, EC 1.1.1.343). Catalysed by 6-phosphogluconate dehydrogenase: SS1G_08182, SS1G_09870.
4) D-Ribulose 5-phosphate <=> D-Xylulose 5-phosphate (R01529, EC 5.1.3.1). Catalysed by ribulose-phosphate 3-epimerase: SS1G_01844.
5) From the product of step 3: D-Ribulose 5-phosphate <=> D-Ribose 5-phosphate. D-Ribose 5-phosphate <=> D-Ribulose 5-phosphate (R01056, EC 5.3.1.6). Catalysed by ribose 5-phosphate isomerase A: SS1G_08408.
6) D-Ribose 5-phosphate + D-Xylulose 5-phosphate <=> Sedoheptulose 7-phosphate + D-Glyceraldehyde 3-phosphate. Sedoheptulose 7-phosphate + D-Glyceraldehyde 3-phosphate <=> D-Ribose 5-phosphate + D-Xylulose 5-phosphate (R01641, EC 2.2.1.1). Catalysed by transketolase: SS1G_10246.
7) Sedoheptulose 7-phosphate + D-Glyceraldehyde 3-phosphate <=> D-Erythrose 4-phosphate + D-Fructose 6-phosphate (R08575, EC 2.2.1.2). Catalysed by transaldolase: SS1G_00709.
8) D-Erythrose 4-phosphate + D-Xylulose 5-phosphate <=> D-Fructose 6-phosphate + D-Glyceraldehyde 3-phosphate. D-Fructose 6-phosphate + D-Glyceraldehyde 3-phosphate <=> D-Erythrose 4-phosphate + D-Xylulose 5-phosphate (R01067, EC 2.2.1.1). Catalysed by transketolase: SS1G_10246.
9) D-Fructose 6-phosphate <=> alpha-D-Glucose 6-phosphate. alpha-D-Glucose 6-phosphate <=> D-Fructose 6-phosphate (R13199, EC 5.3.1.9). Catalysed by glucose-6-phosphate isomerase: SS1G_14456.
10) alpha-D-Glucose 6-phosphate <=> beta-D-Glucose 6-phosphate (R02739, EC 5.3.1.9). Catalysed by glucose-6-phosphate isomerase: SS1G_14456.

## Reaction sequence 2
1) alpha-D-Glucose => alpha-D-Glucose 6-phosphate. ATP + alpha-D-Glucose <=> ADP + alpha-D-Glucose 6-phosphate (R01786, EC 2.7.1.1). Catalysed by hexokinase: SS1G_01273, SS1G_05407, SS1G_12834.
2) alpha-D-Glucose 6-phosphate <=> D-Fructose 6-phosphate. Reaction R13199 (SS1G_14456), as in step 9 of reaction sequence 1.
3) D-Fructose 6-phosphate => D-Fructose 1,6-bisphosphate. ATP + D-Fructose 6-phosphate <=> ADP + D-Fructose 1,6-bisphosphate (R00756, EC 2.7.1.11). Catalysed by 6-phosphofructokinase 1: SS1G_11603.
4) D-Fructose 1,6-bisphosphate <=> Glycerone phosphate + D-Glyceraldehyde 3-phosphate (R01068, EC 4.1.2.13). Catalysed by fructose-bisphosphate aldolase, class II: SS1G_06400, SS1G_06561.
5) Glycerone phosphate <=> D-Glyceraldehyde 3-phosphate. D-Glyceraldehyde 3-phosphate <=> Glycerone phosphate (R01015, EC 5.3.1.1). Catalysed by triosephosphate isomerase (TIM): SS1G_11433.
6) D-Glyceraldehyde 3-phosphate <=> 3-Phospho-D-glyceroyl phosphate. D-Glyceraldehyde 3-phosphate + Orthophosphate + NAD+ <=> 3-Phospho-D-glyceroyl phosphate + NADH + H+ (R01061, EC 1.2.1.12). Catalysed by glyceraldehyde 3-phosphate dehydrogenase (phosphorylating): SS1G_07798.
7) 3-Phospho-D-glyceroyl phosphate <=> 3-Phospho-D-glycerate. ATP + 3-Phospho-D-glycerate <=> ADP + 3-Phospho-D-glyceroyl phosphate (R01512, EC 2.7.2.3). Catalysed by phosphoglycerate kinase: SS1G_01105.
8) 3-Phospho-D-glycerate <=> 2-Phospho-D-glycerate. 2-Phospho-D-glycerate <=> 3-Phospho-D-glycerate (R01518, EC 5.4.2.12). Catalysed by 2,3-bisphosphoglycerate-independent phosphoglycerate mutase: SS1G_11015.
9) 2-Phospho-D-glycerate <=> Phosphoenolpyruvate. 2-Phospho-D-glycerate <=> Phosphoenolpyruvate + H2O (R00658, EC 4.2.1.11). Catalysed by enolase 1/2/3: SS1G_04072.
10) Phosphoenolpyruvate => Pyruvate. ATP + Pyruvate <=> ADP + Phosphoenolpyruvate (R00200, EC 2.7.1.40). Catalysed by pyruvate kinase: SS1G_04568.

## Reaction sequence 3
1) Acetyl-CoA + Oxaloacetate <=> Citrate. Citrate + CoA <=> Acetyl-CoA + H2O + Oxaloacetate (R00351, EC 2.3.3.1). Catalysed by citrate synthase: SS1G_00242, SS1G_01625.
2) Citrate => Isocitrate. Citrate <=> cis-Aconitate + H2O (R01325, EC 4.2.1.3). Catalysed by aconitate hydratase: SS1G_11047. Then: Isocitrate <=> cis-Aconitate + H2O (R01900, EC 4.2.1.3). Catalysed by aconitate hydratase: SS1G_11047. Alternatively: Citrate <=> Isocitrate (R01324, EC 4.2.1.3). Catalysed by aconitate hydratase: SS1G_11047.
3) Isocitrate => 2-Oxoglutarate. Isocitrate + NADP+ <=> Oxalosuccinate + NADPH + H+ (R01899, EC 1.1.1.42). Catalysed by isocitrate dehydrogenase: SS1G_04924. Then: Oxalosuccinate <=> 2-Oxoglutarate + CO2 (R00268, EC 1.1.1.42). Catalysed by isocitrate dehydrogenase: SS1G_04924. Alternatively: Isocitrate + NADP+ <=> 2-Oxoglutarate + CO2 + NADPH + H+ (R00267, EC 1.1.1.42). Catalysed by isocitrate dehydrogenase: SS1G_04924. Alternatively: Isocitrate + NAD+ <=> 2-Oxoglutarate + CO2 + NADH + H+ (R00709, EC 1.1.1.41). Catalysed by isocitrate dehydrogenase (NAD+): SS1G_04160, SS1G_09958.
4) 2-Oxoglutarate + Enzyme N6-(lipoyl)lysine => [Dihydrolipoyllysine-residue succinyltransferase] S-succinyldihydrolipoyllysine. 2-Oxoglutarate + Thiamin diphosphate <=> 3-Carboxy-1-hydroxypropyl-ThPP + CO2 (R00621, EC 1.2.4.2). Catalysed by 2-oxoglutarate dehydrogenase E1 component: SS1G_05934. Then: 3-Carboxy-1-hydroxypropyl-ThPP + Enzyme N6-(lipoyl)lysine <=> [Dihydrolipoyllysine-residue succinyltransferase] S-succinyldihydrolipoyllysine + Thiamin diphosphate (R03316, EC 1.2.4.2). Catalysed by 2-oxoglutarate dehydrogenase E1 component: SS1G_05934. Alternatively: 2-Oxoglutarate + Enzyme N6-(lipoyl)lysine <=> [Dihydrolipoyllysine-residue succinyltransferase] S-succinyldihydrolipoyllysine + CO2 (R01700, EC 1.2.4.2). Catalysed by 2-oxoglutarate dehydrogenase E1 component: SS1G_05934.
5) [Dihydrolipoyllysine-residue succinyltransferase] S-succinyldihydrolipoyllysine => Succinyl-CoA + Enzyme N6-(dihydrolipoyl)lysine. Succinyl-CoA + Enzyme N6-(dihydrolipoyl)lysine <=> CoA + [Dihydrolipoyllysine-residue succinyltransferase] S-succinyldihydrolipoyllysine (R02570, EC 2.3.1.61). Catalysed by 2-oxoglutarate dehydrogenase E2 component (dihydrolipoamide succinyltransferase): SS1G_10957.
6) Enzyme N6-(dihydrolipoyl)lysine => Enzyme N6-(lipoyl)lysine. Enzyme N6-(dihydrolipoyl)lysine + NAD+ <=> Enzyme N6-(lipoyl)lysine + NADH + H+ (R07618, EC 1.8.1.4). Catalysed by dihydrolipoyl dehydrogenase: SS1G_11008.
7) Succinyl-CoA <=> Succinate. GTP + Succinate + CoA <=> GDP + Orthophosphate + Succinyl-CoA (R00432, EC 6.2.1.4). Catalysed by succinyl-CoA synthetase alpha subunit: SS1G_06854, SS1G_07524; succinyl-CoA synthetase beta subunit: SS1G_07857. Alternatively: ITP + Succinate + CoA <=> IDP + Orthophosphate + Succinyl-CoA (R00727, EC 6.2.1.4). Catalysed by succinyl-CoA synthetase alpha subunit: SS1G_06854, SS1G_07524; succinyl-CoA synthetase beta subunit: SS1G_07857.
8) Succinate <=> Fumarate. Quinone + Succinate <=> Hydroquinone + Fumarate (R02164, EC 1.3.5.1). Catalysed by succinate dehydrogenase (ubiquinone) flavoprotein subunit: SS1G_07864; succinate dehydrogenase (ubiquinone) iron-sulfur subunit: SS1G_04384; succinate dehydrogenase (ubiquinone) cytochrome b560 subunit: SS1G_01661; succinate dehydrogenase (ubiquinone) membrane anchor subunit: SS1G_06173.
9) Fumarate <=> (S)-Malate. (S)-Malate <=> Fumarate + H2O (R01082, EC 4.2.1.2). Catalysed by fumarate hydratase, class II: SS1G_05243.
10) (S)-Malate <=> Oxaloacetate. (S)-Malate + NAD+ <=> Oxaloacetate + NADH + H+ (R00342, EC 1.1.1.37). Catalysed by malate dehydrogenase: SS1G_08975, SS1G_13825.

## Reaction sequence 4
1) Propanoyl-CoA => Propenoyl-CoA. Propanoyl-CoA + Oxygen <=> Propenoyl-CoA + Hydrogen peroxide (R12356, EC 1.3.3.6). Catalysed by acyl-CoA oxidase: SS1G_10238.
2) Propenoyl-CoA => 3-Hydroxypropionyl-CoA. 3-Hydroxypropionyl-CoA <=> Propenoyl-CoA + H2O (R03045, EC 4.2.1.17, 4.2.1.-). Catalysed by enoyl-CoA hydratase: SS1G_00237; multifunctional beta-oxidation protein: SS1G_09947.
3) 3-Hydroxypropionyl-CoA => 3-Hydroxypropanoate. 3-Hydroxypropanoate + CoA <=> 3-Hydroxypropionyl-CoA + H2O (R03158, EC 3.1.2.4). Catalysed by 3-hydroxyisobutyryl-CoA hydrolase: SS1G_03253.
4) 3-Hydroxypropanoate => 3-Oxopropanoate. 3-Hydroxypropanoate + NAD+ <=> 3-Oxopropanoate + NADH + H+ (R01608, EC 1.1.1.59). Catalysed by 3-hydroxyisobutyrate/3-hydroxypropionate dehydrogenase: SS1G_08367.
5) 3-Oxopropanoate => Acetyl-CoA. 3-Oxopropanoate + CoA + NAD+ <=> Acetyl-CoA + CO2 + NADH + H+ (R00705, EC 1.2.1.18, 1.2.1.27). Catalysed by malonate-semialdehyde dehydrogenase (acetylating) / methylmalonate-semialdehyde dehydrogenase: SS1G_04782. Alternatively: 3-Oxopropanoate + CoA + NADP+ <=> Acetyl-CoA + CO2 + NADPH + H+ (R00706, EC 1.2.1.18). Catalysed by malonate-semialdehyde dehydrogenase (acetylating) / methylmalonate-semialdehyde dehydrogenase: SS1G_04782.

## Reaction sequence 5
1) Acetyl-CoA + Oxaloacetate <=> Citrate. Reaction R00351 (SS1G_00242, SS1G_01625), as in step 1 of reaction sequence 3.
2) Citrate => cis-Aconitate. Reaction R01325 (SS1G_11047), as in step 2 of reaction sequence 3.
3) cis-Aconitate => Isocitrate. Reaction R01900 (SS1G_11047), as in step 2 of reaction sequence 3.
4) Isocitrate => Glyoxylate. Isocitrate <=> Succinate + Glyoxylate (R00479, EC 4.1.3.1). Catalysed by isocitrate/methylisocitrate lyase: SS1G_04900, SS1G_04975.
5) Acetyl-CoA + Glyoxylate <=> (S)-Malate. (S)-Malate + CoA <=> Acetyl-CoA + H2O + Glyoxylate (R00472, EC 2.3.3.9). Catalysed by malate synthase: SS1G_05583.
6) (S)-Malate <=> Oxaloacetate. Reaction R00342 (SS1G_08975, SS1G_13825), as in step 10 of reaction sequence 3.

## Reaction sequence 6
1) Glycine + Lipoylprotein <=> [Protein]-S8-aminomethyldihydrolipoyllysine + CO2 (R03425, EC 1.4.4.2). Catalysed by glycine cleavage system P protein (glycine dehydrogenase): SS1G_03477.
2) [Protein]-S8-aminomethyldihydrolipoyllysine + Tetrahydrofolate <=> Dihydrolipoylprotein + 5,10-Methylenetetrahydrofolate + Ammonia (R04125, EC 2.1.2.10). Catalysed by glycine cleavage system T protein (aminomethyltransferase): SS1G_06759.
3) Dihydrolipoylprotein => Lipoylprotein. Dihydrolipoylprotein + NAD+ <=> Lipoylprotein + NADH + H+ (R03815, EC 1.8.1.4). Catalysed by dihydrolipoyl dehydrogenase: SS1G_11008.
4) From the substrate of step 2: Glycine + Tetrahydrofolate => Ammonia + 5,10-Methylenetetrahydrofolate. Glycine + Tetrahydrofolate + NAD+ <=> 5,10-Methylenetetrahydrofolate + Ammonia + CO2 + NADH + H+ (R01221, EC 1.4.1.27). Catalysed by glycine cleavage system P protein (glycine dehydrogenase): SS1G_03477; dihydrolipoyl dehydrogenase: SS1G_11008; glycine cleavage system T protein (aminomethyltransferase): SS1G_06759; glycine cleavage system H protein: SS1G_00048.

## Reaction sequence 7
1) 3-Phospho-D-glycerate => 3-Phosphonooxypyruvate. 3-Phospho-D-glycerate + NAD+ <=> 3-Phosphonooxypyruvate + NADH + H+ (R01513, EC 1.1.1.95). Catalysed by D-3-phosphoglycerate dehydrogenase / 2-oxoglutarate reductase: SS1G_00194, SS1G_09516.
2) 3-Phosphonooxypyruvate => O-Phospho-L-serine. O-Phospho-L-serine + 2-Oxoglutarate <=> 3-Phosphonooxypyruvate + L-Glutamate (R04173, EC 2.6.1.52). Catalysed by phosphoserine aminotransferase: SS1G_09049.
3) O-Phospho-L-serine => L-Serine. O-Phospho-L-serine + H2O <=> L-Serine + Orthophosphate (R00582, EC 3.1.3.3). Catalysed by phosphoserine phosphatase: SS1G_04321.

## Reaction sequence 8 (genes listed for only part of it)
1) CO2 + D-Ribulose 1,5-bisphosphate => 3-Phospho-D-glycerate. Reaction R00024. No gene is listed for this step.
2) 3-Phospho-D-glycerate <=> 3-Phospho-D-glyceroyl phosphate. Reaction R01512 (SS1G_01105), as in step 7 of reaction sequence 2.
3) 3-Phospho-D-glyceroyl phosphate <=> D-Glyceraldehyde 3-phosphate. Reaction R01061 (SS1G_07798), as in step 6 of reaction sequence 2.
4) D-Glyceraldehyde 3-phosphate <=> Glycerone phosphate. Reaction R01015 (SS1G_11433), as in step 5 of reaction sequence 2.
5) D-Glyceraldehyde 3-phosphate + Glycerone phosphate <=> D-Fructose 1,6-bisphosphate. Reaction R01068 (SS1G_06400, SS1G_06561), as in step 4 of reaction sequence 2.
6) D-Fructose 1,6-bisphosphate => D-Fructose 6-phosphate. D-Fructose 1,6-bisphosphate + H2O <=> D-Fructose 6-phosphate + Orthophosphate (R00762, EC 3.1.3.11). Catalysed by fructose-1,6-bisphosphatase I: SS1G_11369.
7) D-Fructose 6-phosphate + D-Glyceraldehyde 3-phosphate <=> D-Erythrose 4-phosphate + D-Xylulose 5-phosphate. Reaction R01067 (SS1G_10246), as in step 8 of reaction sequence 1.
8) D-Erythrose 4-phosphate + Glycerone phosphate => Sedoheptulose 1,7-bisphosphate. Sedoheptulose 1,7-bisphosphate <=> Glycerone phosphate + D-Erythrose 4-phosphate (R01829, EC 4.1.2.13). Catalysed by fructose-bisphosphate aldolase, class II: SS1G_06400, SS1G_06561.
9) From the product of step 7: D-Erythrose 4-phosphate + D-Fructose 6-phosphate <=> Sedoheptulose 7-phosphate + D-Glyceraldehyde 3-phosphate. Reaction R08575 (SS1G_00709), as in step 7 of reaction sequence 1.
10) From the product of step 8: Sedoheptulose 1,7-bisphosphate => Sedoheptulose 7-phosphate. Reaction R01845. No gene is listed for this step.
11) Sedoheptulose 7-phosphate + D-Glyceraldehyde 3-phosphate <=> D-Ribose 5-phosphate + D-Xylulose 5-phosphate. Reaction R01641 (SS1G_10246), as in step 6 of reaction sequence 1.
12) D-Ribose 5-phosphate <=> D-Ribulose 5-phosphate. Reaction R01056 (SS1G_08408), as in step 5 of reaction sequence 1.
13) From the product of step 11: D-Xylulose 5-phosphate <=> D-Ribulose 5-phosphate. Reaction R01529 (SS1G_01844), as in step 4 of reaction sequence 1.
14) D-Ribulose 5-phosphate => D-Ribulose 1,5-bisphosphate. Reaction R01523. No gene is listed for this step.

## Reaction sequence 9 (genes listed for only part of it)
1) D-Ribulose 1,5-bisphosphate => 2-Phosphoglycolate + 3-Phospho-D-glycerate. Reaction R03140. No gene is listed for this step.
2) 2-Phosphoglycolate => Glycolate. Reaction R01334. No gene is listed for this step.
3) Glycolate + Oxygen => Glyoxylate + Hydrogen peroxide. Reaction R00475. No gene is listed for this step.
4) Hydrogen peroxide => Oxygen. 2 Hydrogen peroxide <=> Oxygen + 2 H2O (R00009, EC 1.11.1.6). Catalysed by catalase: SS1G_00547, SS1G_01081, SS1G_02784, SS1G_05200, SS1G_05689, SS1G_06186, SS1G_09141, SS1G_09509.
5) From the product of step 3: Glyoxylate + L-Glutamate => 2-Oxoglutarate + Glycine. Glycine + 2-Oxoglutarate <=> Glyoxylate + L-Glutamate (R00372, EC 2.6.1.44). Catalysed by alanine-glyoxylate transaminase / serine-glyoxylate transaminase / serine-pyruvate transaminase: SS1G_10169.
- Alternative to step 5: Glyoxylate => Glycine. L-Alanine + Glyoxylate <=> Pyruvate + Glycine (R00369, EC 2.6.1.44). Catalysed by alanine-glyoxylate transaminase / serine-glyoxylate transaminase / serine-pyruvate transaminase: SS1G_10169.
6) Glycine => L-Serine. 5,10-Methylenetetrahydrofolate + Glycine + H2O <=> Tetrahydrofolate + L-Serine (R00945, EC 2.1.2.1). Catalysed by glycine hydroxymethyltransferase: SS1G_03729, SS1G_11816.
7) L-Serine + Glyoxylate <=> Hydroxypyruvate + Glycine (R00588, EC 2.6.1.45). Catalysed by alanine-glyoxylate transaminase / serine-glyoxylate transaminase / serine-pyruvate transaminase: SS1G_10169.
8) Hydroxypyruvate => D-Glycerate. Reaction R01388 or R01392. No gene is listed for this step.
9) D-Glycerate => 3-Phospho-D-glycerate. ATP + D-Glycerate <=> ADP + 3-Phospho-D-glycerate (R01514, EC 2.7.1.31). Catalysed by D-glycerate 3-kinase: SS1G_09946.
10) From the product of step 7: Glycine => Ammonia. Reaction R01221 (SS1G_03477, SS1G_11008, SS1G_06759, SS1G_00048), as in step 4 of reaction sequence 6.

## Reaction sequence 10 (genes listed for only part of it)
1) Phosphoenolpyruvate => Oxaloacetate. Reaction R00345. No gene is listed for this step.
2) Oxaloacetate <=> L-Aspartate. L-Aspartate + 2-Oxoglutarate <=> Oxaloacetate + L-Glutamate (R00355, EC 2.6.1.1). Catalysed by aspartate aminotransferase, cytoplasmic: SS1G_14097; aspartate aminotransferase, mitochondrial: SS1G_03827.
3) L-Aspartate <=> Oxaloacetate. Reaction R00355 (SS1G_14097, SS1G_03827), as in step 2 of reaction sequence 10.
4) Oxaloacetate <=> (S)-Malate. Reaction R00342 (SS1G_08975, SS1G_13825), as in step 10 of reaction sequence 3.
5) (S)-Malate <=> Pyruvate. (S)-Malate + NAD+ <=> Pyruvate + CO2 + NADH + H+ (R00214, EC 1.1.1.38). Catalysed by malate dehydrogenase (oxaloacetate-decarboxylating): SS1G_12079.
6) Pyruvate <=> L-Alanine. L-Alanine + 2-Oxoglutarate <=> Pyruvate + L-Glutamate (R00258, EC 2.6.1.2). Catalysed by alanine transaminase: SS1G_02202.
7) L-Alanine <=> Pyruvate. Reaction R00258 (SS1G_02202), as in step 6 of reaction sequence 10.
8) Pyruvate => Phosphoenolpyruvate. Reaction R00206. No gene is listed for this step.

## Further reactions
- Crotonoyl-CoA <=> (S)-3-Hydroxybutanoyl-CoA. (S)-3-Hydroxybutanoyl-CoA <=> Crotonoyl-CoA + H2O (R03026, EC 4.2.1.17). Catalysed by enoyl-CoA hydratase: SS1G_00237.
- Acetoacetyl-CoA <=> Acetyl-CoA. 2 Acetyl-CoA <=> CoA + Acetoacetyl-CoA (R00238, EC 2.3.1.9). Catalysed by acetyl-CoA C-acetyltransferase: SS1G_02923, SS1G_12152.
- Pyruvate => Oxaloacetate. ATP + Pyruvate + HCO3- <=> ADP + Orthophosphate + Oxaloacetate (R00344, EC 6.4.1.1). Catalysed by pyruvate carboxylase: SS1G_12839.
- Acetate <=> Acetyl phosphate. ATP + Acetate <=> ADP + Acetyl phosphate (R00315, EC 2.7.2.1). Catalysed by acetate kinase: SS1G_06789.
- Acetate => Acetyl-CoA. ATP + Acetate + CoA <=> AMP + Diphosphate + Acetyl-CoA (R00235, EC 6.2.1.1). Catalysed by acetyl-CoA synthetase: SS1G_05351.
- Glycerone => Glycerone phosphate. ATP + Glycerone <=> ADP + Glycerone phosphate (R01011, EC 2.7.1.29). Catalysed by triose/dihydroxyacetone kinase / FAD-AMP lyase (cyclizing): SS1G_03255.
- Oxaloacetate => Phosphoenolpyruvate. ATP + Oxaloacetate <=> ADP + Phosphoenolpyruvate + CO2 (R00341, EC 4.1.1.49). Catalysed by phosphoenolpyruvate carboxykinase (ATP): SS1G_02281.
- (S)-Malate <=> Pyruvate + CO2. (S)-Malate + NADP+ <=> Pyruvate + CO2 + NADPH + H+ (R00216, EC 1.1.1.40). Catalysed by malate dehydrogenase (oxaloacetate-decarboxylating)(NADP+): SS1G_08827.
- O-Acetyl-L-serine + Hydrogen sulfide => L-Cysteine. O-Acetyl-L-serine + Hydrogen sulfide <=> L-Cysteine + Acetate (R00897, EC 2.5.1.47). Catalysed by cysteine synthase: SS1G_06189, SS1G_07694; O-acetylhomoserine/O-acetylserine sulfhydrylase: SS1G_03734.
- D-Ribose 5-phosphate <=> 5-Phospho-alpha-D-ribose 1-diphosphate. ATP + D-Ribose 5-phosphate <=> AMP + 5-Phospho-alpha-D-ribose 1-diphosphate (R01049, EC 2.7.6.1). Catalysed by ribose-phosphate pyrophosphokinase: SS1G_09190, SS1G_10754, SS1G_12233.
- 2-Methylcitrate => (Z)-But-2-ene-1,2,3-tricarboxylate. 2-Methylcitrate <=> (Z)-But-2-ene-1,2,3-tricarboxylate + H2O (R04424, EC 4.2.1.79). Catalysed by 2-methylcitrate dehydratase: SS1G_00243, SS1G_01976, SS1G_05127.
- Pyruvate => Acetyl-CoA. Pyruvate + CoA + NAD+ <=> Acetyl-CoA + CO2 + NADH + H+ (R00209, EC 1.2.1.104). Catalysed by pyruvate dehydrogenase E1 component subunit alpha: SS1G_09626; pyruvate dehydrogenase E1 component subunit beta: SS1G_11343; dihydrolipoyl dehydrogenase: SS1G_11008; pyruvate dehydrogenase E2 component (dihydrolipoyllysine-residue acetyltransferase): SS1G_14074.
- Butanoyl-CoA => Crotonoyl-CoA. Butanoyl-CoA + FAD <=> FADH2 + Crotonoyl-CoA (R01175, EC 1.3.3.6). Catalysed by acyl-CoA oxidase: SS1G_10238.
- (S)-3-Hydroxybutanoyl-CoA <=> Acetoacetyl-CoA. (S)-3-Hydroxybutanoyl-CoA + NADP+ <=> Acetoacetyl-CoA + NADPH + H+ (R01976, EC 1.1.1.157). Catalysed by 3-hydroxybutyryl-CoA dehydrogenase: SS1G_00672.
- 2-Oxoglutarate => Succinyl-CoA. 2-Oxoglutarate + CoA + NAD+ <=> Succinyl-CoA + CO2 + NADH + H+ (R08549, EC 1.2.1.105). Catalysed by 2-oxoglutarate dehydrogenase E1 component: SS1G_05934; dihydrolipoyl dehydrogenase: SS1G_11008; 2-oxoglutarate dehydrogenase E2 component (dihydrolipoamide succinyltransferase): SS1G_10957.
- alpha-D-Glucose 6-phosphate <=> beta-D-Fructose 6-phosphate (R02740, EC 5.3.1.9). Catalysed by glucose-6-phosphate isomerase: SS1G_14456.
- L-Serine => Ammonia + Pyruvate. L-Serine <=> Pyruvate + Ammonia (R00220, EC 4.3.1.17, 4.3.1.19). Catalysed by threonine dehydratase: SS1G_03854, SS1G_13109; L-serine/L-threonine ammonia-lyase: SS1G_06079.
- Formate => CO2. Formate + NAD+ <=> H+ + CO2 + NADH (R00519, EC 1.17.1.9). Catalysed by formate dehydrogenase: SS1G_09038.
- D-Gluconic acid => 6-Phospho-D-gluconate. ATP + D-Gluconic acid <=> ADP + 6-Phospho-D-gluconate (R01737, EC 2.7.1.12). Catalysed by gluconokinase: SS1G_06687.
- Formaldehyde => Formate. S-Formylglutathione + H2O <=> Formate + Glutathione (R00527, EC 3.1.2.12). Catalysed by S-formylglutathione hydrolase: SS1G_07306.
- Formaldehyde => Formate. S-(Hydroxymethyl)glutathione + NAD+ <=> S-Formylglutathione + NADH + H+ (R06983, EC 1.1.1.284). Catalysed by S-(hydroxymethyl)glutathione dehydrogenase / alcohol dehydrogenase: SS1G_10135.
- Methanol => Formaldehyde. Methanol + Oxygen <=> Formaldehyde + Hydrogen peroxide (R00608, EC 1.1.3.13). Catalysed by alcohol oxidase: SS1G_00840, SS1G_01984.
- Formamide => Formate + Ammonia. Formamide + H2O <=> Formate + Ammonia (R00524, EC 3.5.1.49). Catalysed by formamidase: SS1G_12029.
- D-Glucono-1,5-lactone => D-Gluconic acid. D-Glucono-1,5-lactone + H2O <=> D-Gluconic acid (R01519, EC 3.1.1.17). Catalysed by gluconolactonase: SS1G_04903, SS1G_13841.

The pathway described above: Carbon metabolism - Sclerotinia sclerotiorum
KEGG pathway ssl01200
Class: Pathway map

Carbon metabolism is the most basic aspect of life. This map presents an overall view of central carbon metabolism, where the number of carbons is shown for each compound denoted by a circle, excluding a cofactor (CoA, CoM, THF, or THMPT) that is replaced by an asterisk. The map contains carbon utilization pathways of glycolysis (map00010), pentose phosphate pathway (map00030), and citrate cycle (map00020), and six known carbon fixation pathways (map00710 and map00720) as well as some pathways of methane metabolism (map00680). The six carbon fixation pathways are: (1) reductive pentose phosphate cycle (Calvin cycle) in plants and cyanobacteria that perform oxygenic photosynthesis, (2) reductive citrate cycle in photosynthetic green sulfur bacteria and some chemolithoautotrophs, (3) 3-hydroxypropionate bi-cycle in photosynthetic green nonsulfur bacteria, two variants of 4-hydroxybutyrate pathways in Crenarchaeota called (4) hydroxypropionate-hydroxybutyrate cycle and (5) dicarboxylate-hydroxybutyrate cycle, and (6) reductive acetyl-CoA pathway in methanogenic bacteria.

## Modules complete in this genome
- Serine biosynthesis, glycerate-3P => serine (M00020)
- Citrate cycle, first carbon oxidation, oxaloacetate => 2-oxoglutarate (M00010)
- Citrate cycle, second carbon oxidation, 2-oxoglutarate => oxaloacetate (M00011)
- Glyoxylate cycle (M00012)
- Glycolysis, core module involving three-carbon compounds (M00002)
- Pentose phosphate pathway (Pentose phosphate cycle) (M00004)
- PRPP biosynthesis, ribose-5P => PRPP (M00005)
- Pentose phosphate pathway, oxidative phase, glucose-6P => ribulose-5P (M00006)
- Glycolysis (Embden-Meyerhof pathway), glucose => pyruvate (M00001)
- Pentose phosphate pathway, non-oxidative phase, fructose-6P => ribose-5P (M00007)
- Citrate cycle (TCA cycle, Krebs cycle) (M00009)
- Malonate semialdehyde pathway, propanoyl-CoA => acetyl-CoA (M00013)
- Glycine cleavage system (M00621)
- Pyruvate oxidation, pyruvate => acetyl-CoA (M00307)
